Pathway: Pantothenate and CoA biosynthesis - Actinomyces sp. 432
KEGG pathway actz00770
Organism: Actinomyces sp. 432 (Prokaryotes > Bacteria > Actinomycetota > Actinomyces)
Projected from a reference pathway through KEGG orthologs, so not all of it need apply to this organism.
Class: Metabolism > Metabolism of cofactors and vitamins

Coenzyme A biosynthesis, pantothenate => CoA (module M00120, complete in this genome)
(1) Pantothenate => D-4'-Phosphopantothenate. ATP + Pantothenate <=> ADP + D-4'-Phosphopantothenate (R03018, EC 2.7.1.33). Catalysed by type I pantothenate kinase: CWT12_10235.
(2) D-4'-Phosphopantothenate => (R)-4'-Phosphopantothenoyl-L-cysteine. CTP + D-4'-Phosphopantothenate + L-Cysteine <=> CMP + Diphosphate + (R)-4'-Phosphopantothenoyl-L-cysteine (R04231, EC 6.3.2.5). Catalysed by phosphopantothenoylcysteine decarboxylase / phosphopantothenate---cysteine ligase: coaBC (CWT12_05735).
(3) (R)-4'-Phosphopantothenoyl-L-cysteine => Pantetheine 4'-phosphate. (R)-4'-Phosphopantothenoyl-L-cysteine <=> Pantetheine 4'-phosphate + CO2 (R03269, EC 4.1.1.36). Catalysed by phosphopantothenoylcysteine decarboxylase / phosphopantothenate---cysteine ligase: coaBC.
(4) Pantetheine 4'-phosphate <=> Dephospho-CoA. ATP + Pantetheine 4'-phosphate <=> Diphosphate + Dephospho-CoA (R03035, EC 2.7.7.3). Catalysed by pantetheine-phosphate adenylyltransferase: CWT12_03800.
(5) Dephospho-CoA => CoA. ATP + Dephospho-CoA <=> ADP + CoA (R00130, EC 2.7.1.24). Catalysed by dephospho-CoA kinase: CWT12_05210.

Pantothenate biosynthesis, valine/L-aspartate => pantothenate (module M00119, partly present)
(1) L-Valine <=> 3-Methyl-2-oxobutanoic acid. L-Valine + 2-Oxoglutarate <=> 3-Methyl-2-oxobutanoic acid + L-Glutamate (R01214, EC 2.6.1.42). Catalysed by branched-chain amino acid aminotransferase: CWT12_08970.
(2) 3-Methyl-2-oxobutanoic acid => 2-Dehydropantoate. 5,10-Methylenetetrahydrofolate + 3-Methyl-2-oxobutanoic acid + H2O <=> Tetrahydrofolate + 2-Dehydropantoate (R01226, EC 2.1.2.11). Catalysed by 3-methyl-2-oxobutanoate hydroxymethyltransferase: panB (CWT12_06240).
(3) 2-Dehydropantoate <=> (R)-Pantoate. Reaction R02472. No gene is listed for this step.
(4) New starting compound: L-Aspartate => beta-Alanine. L-Aspartate <=> beta-Alanine + CO2 (R00489, EC 4.1.1.11). Catalysed by aspartate 1-decarboxylase: CWT12_11205.
(5) (R)-Pantoate + beta-Alanine => Pantothenate. ATP + (R)-Pantoate + beta-Alanine <=> AMP + Diphosphate + Pantothenate (R02473, EC 6.3.2.1). Catalysed by pantoate--beta-alanine ligase: panC (CWT12_11220).

Further reactions
- CoA + Apo-[acyl-carrier protein] => Acyl-carrier protein + Adenosine 3',5'-bisphosphate. CoA + Apo-[acyl-carrier protein] <=> Adenosine 3',5'-bisphosphate + Acyl-carrier protein (R01625, EC 2.7.8.7). Catalysed by holo-[acyl-carrier protein] synthase: CWT12_05685.
- Pyruvate => (S)-2-Acetolactate. (S)-2-Acetolactate + CO2 <=> 2 Pyruvate (R00226, EC 2.2.1.6). Catalysed by acetolactate synthase I/II/III large subunit: CWT12_09005.
- (S)-2-Acetolactate => (R)-2,3-Dihydroxy-3-methylbutanoate. (R)-2,3-Dihydroxy-3-methylbutanoate + NADP+ <=> (S)-2-Acetolactate + NADPH + H+ (R04439, EC 1.1.1.86). Catalysed by ketol-acid reductoisomerase: CWT12_08995.
- (R)-2,3-Dihydroxy-3-methylbutanoate => 3-Methyl-2-oxobutanoic acid. (R)-2,3-Dihydroxy-3-methylbutanoate <=> 3-Methyl-2-oxobutanoic acid + H2O (R04441, EC 4.2.1.9). Catalysed by dihydroxy-acid dehydratase: CWT12_02655.
- Pantetheine => Pantetheine 4'-phosphate. ATP + Pantetheine <=> ADP + Pantetheine 4'-phosphate (R02971, EC 2.7.1.33). Catalysed by type I pantothenate kinase: CWT12_10235.
- N-((R)-Pantothenoyl)-L-cysteine => (R)-4'-Phosphopantothenoyl-L-cysteine. ATP + N-((R)-Pantothenoyl)-L-cysteine <=> ADP + (R)-4'-Phosphopantothenoyl-L-cysteine (R04391, EC 2.7.1.33). Catalysed by type I pantothenate kinase: CWT12_10235.

Compounds on the reference map, across all species
CoA; Pyruvate; L-Aspartate; Adenosine 3',5'-bisphosphate; L-Cysteine; beta-Alanine; Uracil; 3-Methyl-2-oxobutanoic acid; L-Valine; Acyl-carrier protein; 5,6-Dihydrouracil; (R)-Pantoate; Spermine; Pantetheine; Pantothenate; Dephospho-CoA; 2-Dehydropantoate; (R)-4-Dehydropantoate; (R)-3,3-Dimethylmalate; Pantetheine 4'-phosphate; 3-Ureidopropionate; D-4'-Phosphopantothenate; Apo-[acyl-carrier protein]; N-((R)-Pantothenoyl)-L-cysteine; (R)-2,3-Dihydroxy-3-methylbutanoate; (R)-4'-Phosphopantothenoyl-L-cysteine; 3-Aminopropanal; Pantothenol; (S)-2-Acetolactate; (R)-4-Phosphopantoate

Modules complete in this genome
- Coenzyme A biosynthesis, pantothenate => CoA (M00120)

Related pathways
- Glycolysis / Gluconeogenesis; Pyrimidine metabolism; Alanine, aspartate and glutamate metabolism; Cysteine and methionine metabolism; Arginine and proline metabolism; beta-Alanine metabolism; Propanoate metabolism
